NAD biosynthesis from 2-amino-3-carboxymuconate semialdehyde in an organism or community that the file does not name
Subsystem of output (mishakula-group/BioEMMA_article), a genome-scale metabolic model of an organism or community that the file does not name. It holds 4 reactions and 4 genes.

reaction | equation | compartment | EC | gene rule | PMID
rxn00105_c0: ATP:nicotinamide-nucleotide adenylyltransferase | ATP + Nicotinamide ribonucleotide <=> PPi + NAD | cytosol | 2.7.7.1 | BJKHBEAE_02297 or BJKHBEAE_03140 | -
rxn02402_c0: Nicotinate-nucleotide:pyrophosphate phosphoribosyltransferase (carboxylating) | H+ + PRPP + Quinolinate => PPi + CO2 + Nicotinate ribonucleotide | cytosol | 2.4.2.19 | BJKHBEAE_01600 | -
rxn02155_c0: ATP:nicotinamide-nucleotide adenylyltransferase | ATP + Nicotinate ribonucleotide <=> PPi + Deamido-NAD | cytosol | 2.7.7.1 | BJKHBEAE_02297 or BJKHBEAE_03140 | -
rxn00138_c0: deamido-NAD+:ammonia ligase (AMP-forming) | NH3 + ATP + Deamido-NAD => PPi + 2 H+ + NAD + AMP | cytosol | 6.3.1.5 | BJKHBEAE_00248 | -